A KEGG organism pathway
Organism: Burkholderia mallei NCTC 10229 (Prokaryotes > Bacteria > Betaproteobacteria > Burkholderia)
Genes are placed on KEGG's reference pathway by orthology. The organism may not use every step.

[Reactions]
Palmitoyl-CoA => Hexadecanoic acid. Palmitoyl-CoA + H2O <=> CoA + Hexadecanoic acid (R01274, EC 3.1.2.2, 3.1.2.-). Catalysed by acyl-CoA thioesterase I: tesA (BMA10229_A3362); acyl-CoA thioesterase: BMA10229_A2336.
Stearoyl-CoA => Oleoyl-CoA. Stearoyl-CoA + 2 Ferrocytochrome b5 + Oxygen + 2 H+ <=> Oleoyl-CoA + 2 Ferricytochrome b5 + 2 H2O (R02222, EC 1.14.19.1). Catalysed by stearoyl-CoA desaturase (Delta-9 desaturase): BMA10229_A1028.
Palmitoyl-CoA => Palmitoleoyl-CoA. Palmitoyl-CoA + 2 Ferrocytochrome b5 + Oxygen + 2 H+ <=> Palmitoleoyl-CoA + 2 Ferricytochrome b5 + 2 H2O (R12173, EC 1.14.19.1). Catalysed by stearoyl-CoA desaturase (Delta-9 desaturase): BMA10229_A1028.

This pathway is Biosynthesis of unsaturated fatty acids - Burkholderia mallei NCTC 10229.
KEGG pathway bml01040
Class: Metabolism > Lipid metabolism
